Pathway: Valine, leucine and isoleucine biosynthesis - Salmonella enterica subsp. enterica serovar Thompson
KEGG pathway sene00290
Organism: Salmonella enterica subsp. enterica serovar Thompson (Prokaryotes > Bacteria > Enterobacteria > Salmonella)
The steps and any description are KEGG's general ones. This genome's genes are matched to them by orthology.
Class: Metabolism > Amino acid metabolism

[Valine/isoleucine biosynthesis, pyruvate => valine / 2-oxobutanoate => isoleucine (module M00019, complete in this genome)]
1) Pyruvate => (S)-2-Acetolactate. (S)-2-Acetolactate + CO2 <=> 2 Pyruvate (R00226, EC 2.2.1.6). Catalysed by acetolactate synthase I/II/III large subunit: IA1_00585, IA1_18455, IA1_18960; acetolactate synthase I/III small subunit: ilvH (IA1_00590), IA1_18450; acetolactate synthase II small subunit: ilvM (IA1_18965).
2) (S)-2-Acetolactate <=> 3-Hydroxy-3-methyl-2-oxobutanoic acid (R05071, EC 1.1.1.86). Catalysed by ketol-acid reductoisomerase: IA1_19000.
3) 3-Hydroxy-3-methyl-2-oxobutanoic acid <=> (R)-2,3-Dihydroxy-3-methylbutanoate. (R)-2,3-Dihydroxy-3-methylbutanoate + NADP+ <=> 3-Hydroxy-3-methyl-2-oxobutanoic acid + NADPH + H+ (R04440, EC 1.1.1.86). Catalysed by ketol-acid reductoisomerase: IA1_19000.
  Alternative to steps 2-3: (S)-2-Acetolactate => (R)-2,3-Dihydroxy-3-methylbutanoate. (R)-2,3-Dihydroxy-3-methylbutanoate + NADP+ <=> (S)-2-Acetolactate + NADPH + H+ (R04439, EC 1.1.1.86). Catalysed by ketol-acid reductoisomerase: IA1_19000.
4) (R)-2,3-Dihydroxy-3-methylbutanoate => 3-Methyl-2-oxobutanoic acid. (R)-2,3-Dihydroxy-3-methylbutanoate <=> 3-Methyl-2-oxobutanoic acid + H2O (R04441, EC 4.2.1.9). Catalysed by dihydroxy-acid dehydratase: IA1_17120, IA1_18975.
5) 3-Methyl-2-oxobutanoic acid => L-Valine. L-Valine + 2-Oxoglutarate <=> 3-Methyl-2-oxobutanoic acid + L-Glutamate (R01214, EC 2.6.1.42). Catalysed by branched-chain amino acid aminotransferase: IA1_18970.
6) New starting compound: 2-Oxobutanoate => (S)-2-Aceto-2-hydroxybutanoate. Pyruvate + 2-Oxobutanoate <=> (S)-2-Aceto-2-hydroxybutanoate + CO2 (R08648, EC 2.2.1.6). Catalysed by acetolactate synthase I/II/III large subunit: IA1_00585, IA1_18455, IA1_18960; acetolactate synthase I/III small subunit: ilvH, IA1_18450; acetolactate synthase II small subunit: ilvM.
7) (S)-2-Aceto-2-hydroxybutanoate <=> (R)-3-Hydroxy-3-methyl-2-oxopentanoate (R05069, EC 1.1.1.86). Catalysed by ketol-acid reductoisomerase: IA1_19000.
8) (R)-3-Hydroxy-3-methyl-2-oxopentanoate <=> (R)-2,3-Dihydroxy-3-methylpentanoate. (R)-2,3-Dihydroxy-3-methylpentanoate + NADP+ <=> (R)-3-Hydroxy-3-methyl-2-oxopentanoate + NADPH + H+ (R05068, EC 1.1.1.86). Catalysed by ketol-acid reductoisomerase: IA1_19000.
9) (R)-2,3-Dihydroxy-3-methylpentanoate => (S)-3-Methyl-2-oxopentanoic acid. (R)-2,3-Dihydroxy-3-methylpentanoate <=> (S)-3-Methyl-2-oxopentanoic acid + H2O (R05070, EC 4.2.1.9). Catalysed by dihydroxy-acid dehydratase: IA1_17120, IA1_18975.
10) (S)-3-Methyl-2-oxopentanoic acid => L-Isoleucine. L-Isoleucine + 2-Oxoglutarate <=> (S)-3-Methyl-2-oxopentanoic acid + L-Glutamate (R02199, EC 2.6.1.42). Catalysed by branched-chain amino acid aminotransferase: IA1_18970.

[Leucine biosynthesis, 2-oxoisovalerate => 2-oxoisocaproate (module M00432, complete in this genome)]
1) 3-Methyl-2-oxobutanoic acid + Acetyl-CoA => alpha-Isopropylmalate. alpha-Isopropylmalate + CoA <=> Acetyl-CoA + 3-Methyl-2-oxobutanoic acid + H2O (R01213, EC 2.3.3.13). Catalysed by 2-isopropylmalate synthase: IA1_00575.
2) alpha-Isopropylmalate <=> (2R,3S)-3-Isopropylmalate. alpha-Isopropylmalate <=> 2-Isopropylmaleate + H2O (R03968, EC 4.2.1.33). Catalysed by 3-isopropylmalate/(R)-2-methylmalate dehydratase large subunit: IA1_01790, IA1_00565; 3-isopropylmalate/(R)-2-methylmalate dehydratase small subunit: leuD (IA1_01795), leuD (IA1_00560). Then: (2R,3S)-3-Isopropylmalate <=> 2-Isopropylmaleate + H2O (R04001, EC 4.2.1.33). Catalysed by 3-isopropylmalate/(R)-2-methylmalate dehydratase large subunit: IA1_01790, IA1_00565; 3-isopropylmalate/(R)-2-methylmalate dehydratase small subunit: leuD.
3) (2R,3S)-3-Isopropylmalate => 4-Methyl-2-oxopentanoate. (2R,3S)-3-Isopropylmalate + NAD+ <=> (2S)-2-Isopropyl-3-oxosuccinate + NADH + H+ (R04426, EC 1.1.1.85). Catalysed by 3-isopropylmalate dehydrogenase: IA1_00570. Then: 4-Methyl-2-oxopentanoate + CO2 <=> (2S)-2-Isopropyl-3-oxosuccinate (R01652). Non-enzymatic.

[Isoleucine biosynthesis, pyruvate => 2-oxobutanoate (module M00535, partly present)]
1) Pyruvate => (R)-2-Methylmalate. Reaction R07399. No gene is listed for this step.
2) (R)-2-Methylmalate => 2-Methylmaleate. (R)-2-Methylmalate <=> 2-Methylmaleate + H2O (R03896, EC 4.2.1.35). Catalysed by 3-isopropylmalate/(R)-2-methylmalate dehydratase large subunit: IA1_01790, IA1_00565; 3-isopropylmalate/(R)-2-methylmalate dehydratase small subunit: leuD.
3) 2-Methylmaleate => D-erythro-3-Methylmalate. 2-Methylmaleate + H2O <=> D-erythro-3-Methylmalate (R03898, EC 4.2.1.35). Catalysed by 3-isopropylmalate/(R)-2-methylmalate dehydratase large subunit: IA1_01790, IA1_00565; 3-isopropylmalate/(R)-2-methylmalate dehydratase small subunit: leuD.
4) D-erythro-3-Methylmalate => 2-Oxobutanoate. 2-Oxobutanoate + CO2 + NADH + H+ <=> D-erythro-3-Methylmalate + NAD+ (R00994, EC 1.1.1.85). Catalysed by 3-isopropylmalate dehydrogenase: IA1_00570.

[Further reactions]
  L-Threonine => 2-Oxobutanoate. L-Threonine <=> 2-Oxobutanoate + Ammonia (R00996, EC 4.3.1.19). Catalysed by threonine dehydratase: IA1_15695, IA1_18980.
  3-Methyl-2-oxobutanoic acid <=> L-Valine. L-Valine + Pyruvate <=> 3-Methyl-2-oxobutanoic acid + L-Alanine (R01215, EC 2.6.1.66). Catalysed by valine--pyruvate aminotransferase: avtA (IA1_17800); alanine-synthesizing transaminase: IA1_11615.
  L-Leucine <=> 4-Methyl-2-oxopentanoate. L-Leucine + 2-Oxoglutarate <=> 4-Methyl-2-oxopentanoate + L-Glutamate (R01090, EC 2.6.1.42). Catalysed by branched-chain amino acid aminotransferase: IA1_18970.

[Modules complete in this genome]
  Valine/isoleucine biosynthesis, pyruvate => valine / 2-oxobutanoate => isoleucine (M00019)
  Isoleucine biosynthesis, threonine => 2-oxobutanoate => isoleucine (M00570)
  Leucine biosynthesis, 2-oxoisovalerate => 2-oxoisocaproate (M00432)
